Model Exported from COBRA Toolbox (duartetorreserick/Genome-scale_metabolic_reconstruction): L-arginine degradation V (arginine deiminase pathway)
Organism: an organism or community that the file does not name
3 reactions and 3 genes.
The model file names no subsystems; reactions are grouped by the subsystem or pathway that their identifiers have in BiGG, VMH, KEGG or MetaCyc, so a group may be only a fragment of its pathway.

reaction | equation | compartment | EC | gene rule | PMID
RXN0-5222: carbamate hydro-lyase | 2 H+ + carbamate → CO2 + ammonium | cytosol | - | - | -
RXN-14196: ATP:carbamate phosphotransferase | ATP + carbamate ⇌ ADP + carbamoyl phosphate | cytosol | - | G_PHVUL.009G147600 or G_PHVUL.005G137400 | -
ORNCARBAMTRANSFER-RXN: Carbamoyl-phosphate:L-ornithine carbamoyltransferase | L-ornithine + carbamoyl phosphate ⇌ H+ + phosphate + L-citrulline | cytosol | 2.1.3.3 | G_PHVUL.009G059600 | -